beta-Alanine metabolism - Vibrio cholerae O1 MJ-1236
KEGG pathway vcj00410
Organism: Vibrio cholerae O1 MJ-1236 (Prokaryotes > Bacteria > other Gammaproteobacteria > Vibrio)
Projected from a reference pathway through KEGG orthologs, so not all of it need apply to this organism.
Class: Metabolism > Metabolism of other amino acids

Reactions
Propenoyl-CoA <=> 3-Hydroxypropionyl-CoA. 3-Hydroxypropionyl-CoA <=> Propenoyl-CoA + H2O (R03045, EC 4.2.1.17). Catalysed by 3-hydroxyacyl-CoA dehydrogenase / enoyl-CoA hydratase / 3-hydroxybutyryl-CoA epimerase: VCD_003295; 3-hydroxyacyl-CoA dehydrogenase / enoyl-CoA hydratase / 3-hydroxybutyryl-CoA epimerase / enoyl-CoA isomerase: VCD_001454.
beta-Alanine => Pantothenate. ATP + (R)-Pantoate + beta-Alanine <=> AMP + Diphosphate + Pantothenate (R02473, EC 6.3.2.1). Catalysed by pantoate--beta-alanine ligase: VCD_001019.
3-Aminopropanal => beta-Alanine. 3-Aminopropanal + NAD+ + H2O <=> beta-Alanine + NADH + H+ (R00904, EC 1.2.1.3). Catalysed by aldehyde dehydrogenase (NAD+): VCD_003508.
4-Aminobutyraldehyde => 4-Aminobutanoate. 4-Aminobutyraldehyde + NAD+ + H2O <=> 4-Aminobutanoate + NADH + H+ (R02549, EC 1.2.1.3). Catalysed by aldehyde dehydrogenase (NAD+): VCD_003508.
